Alternate Carbon Metabolism in an organism or community that the file does not name
Subsystem of lane121s003958_shovill (franciscozorrilla/soil_auxo), a genome-scale metabolic model of an organism or community that the file does not name. It holds 88 reactions and 94 genes.
The model file names no subsystems; reactions are grouped by the subsystem or pathway that their identifiers have in BiGG, VMH, KEGG or MetaCyc, so a group may be only a fragment of its pathway.

1. Alpha-amylase
   1,4-alpha-D-glucan → Maltohexaose  (cytosol)
   Genes: contig00005_175

2. Amylomaltase (maltohexaose), EC 2.4.1.25
   Maltose + Maltohexaose → D-Glucose + Maltoheptaose  (cytosol)

3. Xylose isomerase, EC 5.3.1.5
   D-Glucose ⇌ D-Fructose  (cytosol)
   Genes: contig00011_68

4. Hexokinase (D-fructose:ATP), EC 2.7.1.1, 2.7.1.4
   ATP + D-Fructose → ADP + D-Fructose 6-phosphate + H+  (cytosol)
   Genes: contig00001_629 or contig00024_6

5. D-fructose 6-phosphate phosphatase
   D-Fructose 6-phosphate + H2O → D-Fructose + Phosphate  (cytosol)
   Genes: contig00006_102

6. Mannitol-1-phosphate 5-dehydrogenase, EC 1.1.1.17
   D-Mannitol 1-phosphate + NAD+ ⇌ D-Fructose 6-phosphate + H+ + NADH  (cytosol)
   Genes: contig00008_161

7. Mannose-6-phosphate isomerase, EC 5.3.1.8
   D-Mannose 6-phosphate ⇌ D-Fructose 6-phosphate  (cytosol)
   Genes: contig00017_104 or contig00024_53

8. Sorbitol-6-phosphate dehydrogenase, EC 1.1.1.140
   NAD+ + D-Sorbitol 6-phosphate ⇌ D-Fructose 6-phosphate + H+ + NADH  (cytosol)
   Genes: contig00021_22

9. Maltodextrin glucosidase (maltoheptaose), EC 3.2.1.20
   H2O + Maltoheptaose → D-Glucose + Maltohexaose  (cytosol)
   Genes: contig00007_60 or contig00007_69

10. Maltodextrin glucosidase (maltohexaose), EC 3.2.1.20
   H2O + Maltohexaose → D-Glucose + Maltopentaose  (cytosol)
   Genes: contig00007_60 or contig00007_69

11. Maltodextrin glucosidase (maltopentaose), EC 3.2.1.20, 3.2.1.74
   H2O + Maltopentaose → D-Glucose + Maltotetraose  (cytosol)
   Genes: contig00007_60 or contig00007_69

12. Maltodextrin glucosidase (maltotetraose)
   H2O + Maltotetraose → D-Glucose + Maltotriose  (cytosol)
   Genes: contig00007_60 or contig00007_69

13. Maltodextrin glucosidase (maltotriose), EC 3.2.1.20
   H2O + Maltotriose → D-Glucose + Maltose  (cytosol)
   Genes: contig00007_60 or contig00007_69

14. Maltose trehalose isomerase, EC 5.4.99.16
   Trehalose ⇌ Maltose  (cytosol)
   Genes: contig00006_266

15. Arbutin 6-phosphate glucohydrolase, EC 3.2.1.86
   Arbutin 6-phosphate + H2O → D-Glucose 6-phosphate + Hydroquinone  (cytosol)
   Genes: contig00004_84 or contig00020_9

16. Fructoselysine phosphate deglycase
   Fructoselysine Phosphate + H2O ⇌ D-Glucose 6-phosphate + L-Lysine  (cytosol)
   Genes: contig00013_81

17. Phosphoglucomutase, EC 5.4.2.2, 5.4.2.5, 5.4.2.8
   D-Glucose 1-phosphate ⇌ D-Glucose 6-phosphate  (cytosol)
   Genes: contig00011_147 or contig00023_22

18. Acetyl-CoA:acetoacetyl-CoA transferase, EC 2.8.3.8, 2.8.3.9
   Acetoacetate + Acetyl-CoA → Acetoacetyl-CoA + Acetate  (cytosol)
   Genes: contig00003_212 and contig00003_213

19. Adenosine hydrolase, EC 3.2.2.1, 3.2.2.7, 3.2.2.8
   Adenosine + H2O → Adenine + D-Ribose  (cytosol)
   Genes: contig00005_118 or contig00005_96

20. Ribokinase, EC 2.7.1.15
   ATP + D-Ribose → ADP + H+ + Alpha-D-Ribose 5-phosphate  (cytosol)
   Genes: contig00006_87

21. Ribose 5-phosphate phosphatase
   H2O + Alpha-D-Ribose 5-phosphate → Phosphate + D-Ribose  (cytosol)
   Genes: contig00006_102

22. Alcohol dehydrogenase (glycerol), EC 1.1.1.21, 1.1.1.72
   D-Glyceraldehyde + H+ + NADH ⇌ Glycerol + NAD+  (cytosol)
   Genes: contig00001_283 or contig00004_58

23. Glycerol dehydrogenase, EC 1.1.1.6
   Glycerol + NAD+ → Dihydroxyacetone + H+ + NADH  (cytosol)
   Genes: contig00002_73

24. Dihydroxyacetone phosphotransferase, EC 2.7.1.121
   Dihydroxyacetone + Phosphoenolpyruvate → Dihydroxyacetone phosphate + Pyruvate  (cytosol)
   Genes: contig00002_165 and contig00008_124 and contig00012_146

25. Alkaline phosphatase, EC 3.1.3.1, 3.1.3.2
   Dihydroxyacetone phosphate + H2O → Dihydroxyacetone + Phosphate  (cytosol)
   Genes: contig00002_435 or contig00003_59

26. Rhamnulose-1-phosphate aldolase, EC 4.1.2.19
   L-Rhamnulose 1-phosphate ⇌ Dihydroxyacetone phosphate + L-Lactaldehyde  (cytosol)
   Genes: contig00005_291

27. Tagatose-bisphosphate aldolase, EC 4.1.2.40
   D-Tagatose 1,6-biphosphate ⇌ Dihydroxyacetone phosphate + Glyceraldehyde 3-phosphate  (cytosol)

28. Lactaldehyde dehydrogenase, EC 1.2.1.22
   H2O + L-Lactaldehyde + NAD+ → 2 H+ + L-Lactate + NADH  (cytosol)
   Genes: contig00019_69

29. Methylisocitrate lyase, EC 4.1.3.30
   Methylisocitrate ⇌ Pyruvate + Succinate  (cytosol)
   Genes: contig00008_34

30. Glycerol kinase, EC 2.7.1.30
   ATP + Glycerol → ADP + Glycerol 3-phosphate + H+  (cytosol)
   Genes: contig00005_129

31. Glycerol-3-phosphatase, EC 3.1.3.2, 3.1.3.21
   Glycerol 3-phosphate + H2O → Glycerol + Phosphate  (cytosol)
   Genes: contig00006_102

32. Alcohol dehydrogenase (butanol), EC 1.1.1.-
   Butanol + NAD+ ⇌ Butanal + H+ + NADH  (cytosol)
   Genes: contig00001_283

33. Aldehyde dehydrogenase (butanal, NAD)
   Butanal + H2O + NAD+ → Butyrate (n-C4:0) + 2 H+ + NADH  (cytosol)
   Genes: contig00019_69

34. Acetyl-CoA:butyrate-CoA transferase, EC 2.8.3.8
   Acetyl-CoA + Butyrate (n-C4:0) → Acetate + Butanoyl-CoA  (cytosol)
   Genes: contig00003_213 or (contig00003_212 and contig00003_213)

35. Aldehyde dehydrogenase (acetaldehyde, NAD), EC 1.2.1.3, 1.2.1.5
   Acetaldehyde + H2O + NAD+ → Acetate + 2 H+ + NADH  (cytosol)
   Genes: contig00003_413 or contig00019_69

36. Allantoate amidohydrolase, EC 3.5.3.9
   Allantoate + 2 H2O + 2 H+ → CO2 + 2 Ammonium + (-)-Ureidoglycolate  (cytosol)

37. Altronate hydrolase, EC 4.2.1.7
   D-Altronate → 2-Dehydro-3-deoxy-D-gluconate + H2O  (cytosol)
   Genes: contig00001_53

38. 2-dehydro-3-deoxygluconokinase, EC 2.7.1.178, 2.7.1.45
   2-Dehydro-3-deoxy-D-gluconate + ATP → 2-Dehydro-3-deoxy-D-gluconate 6-phosphate + ADP + H+  (cytosol)
   Genes: contig00005_141

39. N-acetylmannosamine 6-phosphate epimerase, EC 5.1.3.9
   N-Acetyl-D-mannosamine 6-phosphate ⇌ N-Acetyl-D-glucosamine 6-phosphate  (cytosol)
   Genes: contig00012_4

40. N-acetylglucosamine-6-phosphate deacetylase, EC 3.5.1.25
   N-Acetyl-D-glucosamine 6-phosphate + H2O → Acetate + D-Glucosamine 6-phosphate  (cytosol)
   Genes: contig00004_137

41. Glucosamine-6-phosphate deaminase, EC 3.5.99.6
   D-Glucosamine 6-phosphate + H2O → D-Fructose 6-phosphate + Ammonium  (cytosol)
   Genes: contig00004_136

42. L-arabinose isomerase, EC 5.3.1.4, 5.3.1.5
   L-Arabinose ⇌ L-Ribulose  (cytosol)
   Genes: contig00014_33

43. L-ribulokinase (L-ribulose), EC 2.7.1.16
   ATP + L-Ribulose → ADP + H+ + L-Ribulose 5-phosphate  (cytosol)
   Genes: contig00001_461 or contig00014_35

44. L-ribulose-phosphate 4-epimerase, EC 5.1.3.4
   L-Ribulose 5-phosphate ⇌ D-Xylulose 5-phosphate  (cytosol)
   Genes: contig00014_34

45. 6-phospho-beta-glucosidase
   6-Phospho-beta-D-glucosyl-(1,4)-D-glucose + H2O → D-Glucose 6-phosphate + D-Glucose  (cytosol)
   Genes: contig00004_84 or contig00020_9

46. 3,5-cyclic-nucleotide phosphodiesterase
   Cyclic diguanosine monophosphate + H2O → 5-Phosphoguanylyl(3->5)guanosine + H+  (cytosol)
   Genes: contig00001_557 or contig00001_559 or contig00004_71 or contig00007_136 or contig00008_95 or contig00022_11 or contig00023_12 or contig00024_28

47. Cytidine hydrolase, EC 3.2.2.3, 3.2.2.8
   Cytidine + H2O → Cytosine + D-Ribose  (cytosol)
   Genes: contig00005_118 or contig00005_96

48. Deoxyribokinase, EC 2.7.1.15
   ATP + Deoxyribose → 2-Deoxy-D-ribose 5-phosphate + ADP + H+  (cytosol)
   Genes: contig00006_87

49. Phosphopentomutase 2 (deoxyribose), EC 5.4.2.7
   2-Deoxy-D-ribose 1-phosphate ⇌ 2-Deoxy-D-ribose 5-phosphate  (cytosol)

50. Beta-fructofuranosidase, EC 3.2.1.26
   H2O + Sucrose 6-phosphate → D-Fructose + D-Glucose 6-phosphate  (cytosol)
   Genes: contig00006_235

51. Fructose-1-phosphate kinase, EC 2.7.1.56
   ATP + D-Fructose 1-phosphate → ADP + D-Fructose 1,6-bisphosphate + H+  (cytosol)
   Genes: contig00001_492 or contig00009_11

52. Fructoselysine Kinase
   ATP + Fructoselysine → ADP + Fructoselysine Phosphate + H+  (cytosol)
   Genes: contig00013_82

53. Glycerol-2-phosphate phosphatase, EC 3.1.3.19
   Glycerol 2-phosphate + H2O → Glycerol + Phosphate  (cytosol)
   Genes: contig00013_118

54. Galactarate dehydratase, EC 4.2.1.42
   D-Galactarate → 5-Dehydro-4-deoxy-D-glucarate + H2O  (cytosol)

55. 5-dehydro-4-deoxyglucarate aldolase, EC 4.1.2.20
   5-Dehydro-4-deoxy-D-glucarate → 2-Hydroxy-3-oxopropanoate + Pyruvate  (cytosol)
   Genes: contig00010_154

56. Tartronate semialdehyde reductase, EC 1.1.1.60
   2-Hydroxy-3-oxopropanoate + H+ + NADH ⇌ (R)-Glycerate + NAD+  (cytosol)
   Genes: contig00003_102

57. A-galactosidase (melibiose), EC 3.2.1.22
   H2O + Melibiose → D-Galactose + D-Glucose  (cytosol)
   Genes: contig00003_386 or contig00007_172 or contig00007_69 or contig00016_26

58. Galactokinase, EC 2.7.1.6
   ATP + D-Galactose ⇌ ADP + Alpha-D-Galactose 1-phosphate + H+  (cytosol)
   Genes: contig00008_179

59. UDPglucose--hexose-1-phosphate uridylyltransferase, EC 2.7.7.12
   Alpha-D-Galactose 1-phosphate + UDPglucose ⇌ D-Glucose 1-phosphate + UDPgalactose  (cytosol)

60. UDPglucose 4-epimerase, EC 5.1.3.2
   UDPglucose ⇌ UDPgalactose  (cytosol)
   Genes: contig00004_106 or contig00004_164 or contig00004_178 or contig00008_178 or contig00015_107

61. Galactitol-1-phosphate dehydrogenase, EC 1.1.1.251
   Galactitol 1-phosphate + NAD+ ⇌ H+ + NADH + D-Tagatose 6-phosphate  (cytosol)
   Genes: contig00023_23

62. Phosphofructokinase, EC 2.7.1.11, 2.7.1.144, 2.7.1.56
   ATP + D-Tagatose 6-phosphate → ADP + H+ + D-Tagatose 1,6-biphosphate  (cytosol)
   Genes: contig00001_410

63. Glucuronate isomerase (D-glucuronate), EC 5.3.1.12
   D-Glucuronate ⇌ D-Fructuronate  (cytosol)
   Genes: contig00001_58

64. Mannonate oxidoreductase, EC 1.1.1.57
   D-Mannonate + NAD+ ⇌ D-Fructuronate + H+ + NADH  (cytosol)
   Genes: contig00006_178

65. Glucuronate isomerase (D-galacturonate), EC 5.3.1.12
   D-Galacturonate ⇌ D-Tagaturonate  (cytosol)
   Genes: contig00001_58

66. Tagaturonate reductase, EC 1.1.1.58
   D-Altronate + NAD+ ⇌ H+ + NADH + D-Tagaturonate  (cytosol)
   Genes: contig00001_54

67. Hydroxypyruvate reductase (NADH), EC 1.1.1.26, 1.1.1.29, 1.1.1.81
   H+ + Hydroxypyruvate + NADH → (R)-Glycerate + NAD+  (cytosol)
   Genes: contig00022_58

68. Acetyl-CoA:hexanoate-CoA transferase, EC 2.8.3.8
   Acetyl-CoA + Hexanoate (n-C6:0) → Acetate + Hexanoyl-CoA (n-C6:0CoA)  (cytosol)
   Genes: contig00003_213 or (contig00003_212 and contig00003_213)

69. B-galactosidase, EC 3.2.1.108, 3.2.1.23
   H2O + Lactose → D-Galactose + D-Glucose  (cytosol)
   Genes: contig00002_139 or contig00007_227 or contig00012_108 or contig00013_36

70. B-galactosidase, EC 3.2.1.108, 3.2.1.23
   H2O + Lactose → D-Galactose + D-Glucose  (periplasm)
   Genes: contig00012_32

71. D-mannonate hydrolyase, EC 4.2.1.8
   D-Mannonate → 2-Dehydro-3-deoxy-D-gluconate + H2O  (cytosol)
   Genes: contig00006_179

72. 2-Oxobutanoate formate lyase, EC 2.3.1.54
   2-Oxobutanoate + CoA → Formate + Propanoyl-CoA  (cytosol)
   Genes: contig00002_248 or (contig00002_247 and contig00002_248)

73. 2-methylcitrate synthase, EC 2.3.3.5
   H2O + Oxaloacetate + Propanoyl-CoA → 2-Methylcitrate + CoA + H+  (cytosol)

74. 2-methylcitrate dehydratase, EC 4.2.1.79
   2-Methylcitrate → Cis-2-Methylaconitate + H2O  (cytosol)

75. 2-methylisocitrate dehydratase, EC 4.2.1.99
   Cis-2-Methylaconitate + H2O ⇌ Methylisocitrate  (cytosol)
   Genes: contig00013_113

76. Phosphomannomutase, EC 5.4.2.8
   D-Mannose 1-phosphate ⇌ D-Mannose 6-phosphate  (cytosol)
   Genes: contig00009_57

77. Mannose 6-phosphate phosphatase
   H2O + D-Mannose 6-phosphate → D-Mannose + Phosphate  (cytosol)
   Genes: contig00006_102

78. Propionate kinase, EC 2.7.2.15
   ADP + Propanoyl phosphate ⇌ ATP + Propionate (n-C3:0)  (cytosol)
   Genes: contig00002_416

79. L-rhamnose isomerase, EC 5.3.1.14
   L-Rhamnose ⇌ L-Rhamnulose  (cytosol)
   Genes: contig00005_290 or contig00021_21

80. Rhamnulokinase, EC 2.7.1.5
   ATP + L-Rhamnulose → ADP + H+ + L-Rhamnulose 1-phosphate  (cytosol)
   Genes: contig00005_289 or contig00021_20

81. Sucrose hydrolyzing enzyme, EC 2.4.1.10, 2.4.1.4, 2.4.1.9, 3.2.1.10, 3.2.1.20, 3.2.1.26, 3.2.1.48
   H2O + Sucrose → D-Fructose + D-Glucose  (cytosol)
   Genes: contig00001_633 or contig00006_235 or contig00007_60

82. Trehalose-6-phosphate hydrolase, EC 3.2.1.122, 3.2.1.93
   H2O + Alpha,alpha'-Trehalose 6-phosphate → D-Glucose 6-phosphate + D-Glucose  (cytosol)
   Genes: contig00006_258 or contig00007_232

83. Alpha,alpha-trehalase (periplasm), EC 3.2.1.28
   H2O + Trehalose → 2 D-Glucose  (periplasm)

84. Uridine hydrolase, EC 3.2.2.3
   H2O + Uridine → D-Ribose + Uracil  (cytosol)
   Genes: contig00005_118 or contig00005_96

85. Xylose isomerase, EC 5.3.1.5
   D-Xylose ⇌ D-Xylulose  (cytosol)
   Genes: contig00011_68

86. Xylulokinase, EC 2.7.1.17
   ATP + D-Xylulose → ADP + H+ + D-Xylulose 5-phosphate  (cytosol)
   Genes: contig00011_67

87. 5-dehydro-D-gluconate reductase, EC 1.1.1.69
   5-Dehydro-D-gluconate + H+ + NADPH → D-Gluconate + NADP+  (cytosol)
   Genes: contig00006_112

88. 5-keto-D-gluconate 5-reductase
   D-Gluconate + NAD+ ⇌ 5-Dehydro-D-gluconate + H+ + NADH  (cytosol)